filtered-Reactions.tbl (DriesClose/Validation-PaRMMoSaHN): fatty acid biosynthesis initiation I
Organism: an organism or community that the file does not name
12 reactions and 5 genes.

1. Acetyl-CoA carbon-dioxide ligase, EC 2.1.3.15
   Acetyl-CoA + carboxybiotin => Malonyl-CoA + BIOT  (cytosol)
   Genes: OCPOBL_03350

2. Malonyl-CoA:[acyl-carrier-protein] S-malonyltransferase, EC 2.3.1.39
   Malonyl-CoA + ACP => CoA + Malonyl-acyl-carrierprotein-  (cytosol)
   Genes: OCPOBL_08960

3. Octanoyl-[acyl-carrier protein]:malonyl-[acyl-carrier-protein] C-acyltransferase (decarboxylating), EC 2.3.1.179, 2.3.1.41
   H+ + Octanoyl-ACP + Malonyl-acyl-carrierprotein- => CO2 + 3-oxodecanoyl-acp + ACP  (cytosol)
   Genes: OCPOBL_03330 or OCPOBL_12785

4. acetyl-CoA:[acyl-carrier-protein] S-acetyltransferase, EC 2.3.1.38
   Acetyl-CoA + ACP <=> CoA + Acetyl-ACP  (cytosol)
   Genes: OCPOBL_06040

5. Acyl-[acyl-carrier-protein]:malonyl-[acyl-carrier-protein] C-acyltransferase (decarboxylating), EC 2.3.1.179, 2.3.1.41
   H+ + Malonyl-acyl-carrierprotein- + Acetyl-ACP => CO2 + ACP + Acetoacetyl-ACP  (cytosol)
   Genes: OCPOBL_03330 or OCPOBL_12785

6. Tetradecanoyl-[acyl-carrier protein]:malonyl-[acyl-carrier-protein] C-acyltransferase (decarboxylating), EC 2.3.1.179, 2.3.1.41
   H+ + Myristoyl-ACP + Malonyl-acyl-carrierprotein- => CO2 + ACP + 3-oxohexadecanoyl-acp  (cytosol)
   Genes: OCPOBL_03330 or OCPOBL_12785

7. dodecanoyl-[acyl-carrier-protein]:malonyl-[acyl-carrier-protein] C-acyltransferase (decarboxylating), EC 2.3.1.179, 2.3.1.41
   H+ + Dodecanoyl-ACP + Malonyl-acyl-carrierprotein- => CO2 + ACP + 3-oxotetradecanoyl-acp  (cytosol)
   Genes: OCPOBL_03330 or OCPOBL_12785

8. butyryl-[acyl-carrier protein]:malonyl-[acyl-carrier-protein] C-acyltransferase (decarboxylating), EC 2.3.1.179, 2.3.1.41
   H+ + Butyryl-ACP + Malonyl-acyl-carrierprotein- => CO2 + ACP + 3-Oxohexanoyl-[acp]  (cytosol)
   Genes: OCPOBL_03330 or OCPOBL_12785

9. Decanoyl-[acyl-carrier protein]:malonyl-[acyl-carrier-protein] C-acyltransferase (decarboxylating), EC 2.3.1.179, 2.3.1.41
   H+ + Decanoyl-ACP + Malonyl-acyl-carrierprotein- => CO2 + ACP + 3-oxododecanoyl-acp  (cytosol)
   Genes: OCPOBL_03330 or OCPOBL_12785

10. hexanoyl-[acyl-carrier protein]:malonyl-[acyl-carrier-protein] C-acyltransferase (decarboxylating), EC 2.3.1.179, 2.3.1.41
   H+ + Hexanoyl-ACP + Malonyl-acyl-carrierprotein- => CO2 + ACP + 3-oxooctanoyl-acp  (cytosol)
   Genes: OCPOBL_03330 or OCPOBL_12785

11. beta-ketoacyl-ACP synthase (2), EC 2.3.1.180
   H+ + Acetyl-CoA + Malonyl-acyl-carrierprotein- => CO2 + CoA + Acetoacetyl-ACP  (cytosol)
   Genes: OCPOBL_12785

12. Acetyl-CoA:carbon-dioxide ligase (ADP-forming), EC 2.1.3.15
   Acetyl-CoA + Carboxybiotin-carboxyl-carrier protein => Malonyl-CoA + Holo-[carboxylase]  (cytosol)
   Genes: OCPOBL_03350